One subsystem of 1305849.3 (emmamglass/Bacterial_Pathogens_GENRE_Database), a genome-scale metabolic model of Enterococcus faecium Aus0085: 6 reactions and 9 genes.
The model file names no subsystems; reactions are grouped by the subsystem or pathway that their identifiers have in BiGG, VMH, KEGG or MetaCyc, so a group may be only a fragment of its pathway.
The model names genes by KEGG entries, such as pstg:E8M01_18255. These are probably homologs, not this organism's own genes.

1. vanillin:NAD oxidoreductase, EC 1.2.1.67
   Vanillin + H2O + NAD <=> Vanillate + NADH + 2 H+  (cytosol)
   Genes: pstg:E8M01_18255 or phr:C6569_00880

2. Acylamide aminohydrolase, EC 3.5.1.4
   Benzamide + H2O => Benzoate + NH3  (cytosol)
   Genes: vei:Veis_0353 or efc:EFAU004_00894 or lagg:B0E33_10030

3. rxn07541, EC 1.7.1.-
   o-Nitrobenzoate + 2 NADPH + 2 H+ <=> o-Hydroxylaminobenzoate + H2O + 2 NADP  (cytosol)
   Genes: ag:BAF56676

4. Benzoyl phosphate phosphohydrolase, EC 3.6.1.7
   Benzoyl phosphate + H2O => Phosphate + H+ + Benzoate  (cytosol)
   Genes: efc:EFAU004_01940

5. 4-Nitrophenylphosphatase, EC 3.1.3.1, 3.1.3.2, 3.1.3.41
   4-Nitrophenyl phosphate + H2O <=> PNP + Phosphate  (cytosol)
   Genes: efc:EFAU004_02228

6. 4-Hydroxybenzoate Carboxy-Lyase (Phenol-Forming), EC 4.1.1.61
   4-Hydroxybenzoate + H+ => Phenol + CO2  (cytosol)
   Genes: tfr:BR63_07750

Subsystem: Aminobenzoate degradation